KBase model GCF_000024225.1: Exchange and demand reactions
Organism: Lancefieldella parvula DSM 20469
70 reactions.

Boundary reactions, extracellular space, leaves the system: CELB; Gly-Gln; CO2; Gly-Tyr; Gly-Phe; Riboflavin; Galactose; ala-L-asp-L; Gly-Cys; ala-L-glu-L; Gly-Leu; Nitrate; Salicin; Sorbitol; Dulcose; L-Isoleucine; D-Mannose; Hg2+; gly-glu-L; D-Mannitol; Sucrose; met-L-ala-L; Maltose; HYXN; Ala-His; Ursin; Gly-Met; Taurine; L-Leucine; Cys-Gly; Spermidine; ala-L-Thr-L; L-Glutamine; Ala-Gln; L-Valine; Cd2+; gly-pro-L; L-alanylglycine; Ala-Leu; gly-asn-L; GLUM; PPi; Putrescine; Pb; N-Acetyl-D-glucosamine; L-Arabinose; gly-asp-L; TRHL; 2-keto-3-deoxygluconate; D-Fructose.

Boundary reactions, extracellular space, both ways: Fe2+; Co2+; Zn2+; Mg; Mn2+; Cl-; fe3; D-Glucose; NH3; Na+; Phosphate; Ca2+; K+; O2; H+; H2O; Cu2+; Sulfate.

Boundary reactions, cytosol, leaves the system: glycogen(n-1); Biomass.